AGORA2 Bacillus cereus VD048: Pyruvate metabolism
Organism: Bacillus cereus VD048
23 reactions and 49 genes.

1. aldehyde dehydrogenase (aminoacetaldehyde, nad[c]), EC 1.2.1.3
   Aminoacetaldehyde + H2O + NAD+ <=> Glycine + 2 H+ + NADH  (cytosol)
   Genes: IIG_RS06935 or IIG_RS17550 or WP_002166120.1 or WP_002012663.1

2. (R)-Acetoin racemase
   (R)-Acetoin <=> (S)-Acetoin  (cytosol)
   Genes: IIG_RS05115 or WP_002014505.1

3. 2-Oxogluterate synthase, EC 1.2.4.2, 1.8.1.4, 2.3.1.61
   CO2 + NADH + Succinyl-CoA => 2-Oxoglutarate + CoA + NAD+  (cytosol)
   Genes: IIG_RS17640 or IIG_RS17645

4. alcohol dehydrogenase (glycerol), EC 1.1.1.1
   D-Glyceraldehyde + H+ + NADH <=> Glycerol + NAD+  (cytosol)
   Genes: IIG_RS13270 or WP_002014240.1 or IIG_RS02615 or WP_002165322.1 or WP_002165894.1 or IIG_RS11185 or WP_002013180.1

5. alcohol dehydrogenase (butanol), EC 1.1.1.-
   butanol + NAD+ <=> Butanal + H+ + NADH  (cytosol)
   Genes: unknown gene and (IIG_RS06095 or WP_002014688.1)

6. S lactate acetaldehyde lyase formate forming
   L-lactate => Acetaldehyde + Formate  (cytosol)
   Genes: IIG_RS14805

7. acetaldehyde dehydrogenase (acetylating), EC 1.2.1.10
   Acetaldehyde + CoA + NAD+ <=> Acetyl-CoA + H+ + NADH  (cytosol)
   Genes: IIG_RS02615

8. Acetyl-CoA:carbon-dioxide ligase (ADP-forming), EC 6.4.1.2
   Acetyl-CoA + Carboxybiotin-carboxyl-carrier protein => Holocarboxylase (biotin covalent bound to Lys residue of apoC) + Malonyl-CoA  (cytosol)
   Genes: IIG_RS01575 and (IIG_RS01580 or IIG_RS23955)

9. phosphotransacetylase, EC 2.3.1.8
   Acetyl-CoA + phosphate <=> Acetyl phosphate + CoA  (cytosol)
   Genes: WP_002016367.1 or IIG_RS21315

10. acetate kinase, EC 2.7.2.1
   Acetate + ATP <=> Acetyl phosphate + ADP  (cytosol)
   Genes: WP_002015546.1 or IIG_RS01400

11. L-Lactate dehydrogenase, irreversible
   2 Ferricytochrome c + L-lactate => 2 Ferrocytochrome C + 2 H+ + Pyruvate  (cytosol)
   Genes: WP_002015947.1 or WP_002012312.1 or WP_002129674.1 or IIG_RS14615 or IIG_RS00130 or IIG_RS23110

12. 2-aceto-2-hydroxybutanoate synthase, EC 2.2.1.6
   2-Oxobutanoate + H+ + Pyruvate => (S)-2-Aceto-2-hydroxybutanoate + CO2  (cytosol)
   Genes: WP_002011722.1 or WP_000392594.1 or WP_002166310.1

13. D-Lactate Dehydrogenase, EC 1.1.1.28
   D-lactate + NAD+ <=> H+ + NADH + Pyruvate  (cytosol)

14. pyruvate formate lyase, EC 2.3.1.54
   CoA + Pyruvate => Acetyl-CoA + Formate  (cytosol)
   Genes: IIG_RS26380 or IIG_RS26375

15. pyruvate oxidase, EC 1.2.2.2
   H2O + Pyruvate + Ubiquinone-8 => Acetate + CO2 + Ubiquinol-8  (cytosol)
   Genes: IIG_RS12750

16. pyruvate decarboxylase, EC 4.1.1.1
   H+ + Pyruvate => Acetaldehyde + CO2  (cytosol)
   Genes: IIG_RS11445 or IIG_RS11445

17. pyruvate oxidase, EC 1.2.3.3
   H+ + O2 + phosphate + Pyruvate => Acetyl phosphate + CO2 + Hydrogen peroxide  (cytosol)
   Genes: WP_002012802.1

18. L-Lactate dehydrogenase (ubiquinone), EC 1.1.2.3
   L-lactate + Ubiquinone-8 => Pyruvate + Ubiquinol-8  (cytosol)
   Genes: IIG_RS00130 or IIG_RS23110 or IIG_RS14615 or WP_002015947.1 or WP_002012312.1 or WP_002129674.1

19. L-Lactate dehydrogenase (menaquinone), EC 1.1.2.3
   L-lactate + Menaquinone 8 => Menaquinol 8 + Pyruvate  (cytosol)
   Genes: IIG_RS23110 or IIG_RS00130 or IIG_RS14615 or WP_002129674.1 or WP_002015947.1 or WP_002012312.1

20. Malic Enzyme (NADP), EC 1.1.1.40
   L-malate + NADP+ => CO2 + NADPH + Pyruvate  (cytosol)
   Genes: IIG_RS01565 or IIG_RS27545

21. Methylglyoxal Synthase, EC 4.2.3.3
   Dihydroxyacetone phosphate => methylglyoxal + phosphate  (cytosol)
   Genes: WP_000684753.1 or IIG_RS16295

22. Lactoylglutathione Lyase, EC 4.4.1.5
   Reduced glutathione + methylglyoxal => (R)-S-lactoylglutathionate(1-)  (cytosol)
   Genes: IIG_RS22125 or WP_002010778.1 or IIG_RS19915 or IIG_RS09575 or IIG_RS09010

23. Hydroxyacylglutathione Hydrolase, EC 3.1.2.6
   H2O + (R)-S-lactoylglutathionate(1-) => Reduced glutathione + H+ + D-lactate  (cytosol)
   Genes: IIG_RS03735

Genes: IIG_RS06935, IIG_RS17550, WP_002166120.1, WP_002012663.1, IIG_RS02615, IIG_RS01575, IIG_RS01580, IIG_RS23955, WP_002011722.1, WP_000392594.1, WP_002166310.1, WP_002015546.1, IIG_RS01400, IIG_RS05115, WP_002014505.1, IIG_RS17640, IIG_RS17645, IIG_RS13270, WP_002014240.1, WP_002165322.1, WP_002165894.1, IIG_RS11185, WP_002013180.1, IIG_RS06095, WP_002014688.1, IIG_RS03735, IIG_RS14805, IIG_RS22125, WP_002010778.1, IIG_RS19915, IIG_RS09575, IIG_RS09010, WP_002015947.1, WP_002012312.1, WP_002129674.1, IIG_RS14615, IIG_RS00130, IIG_RS23110, IIG_RS01565, IIG_RS27545, WP_000684753.1, IIG_RS16295, IIG_RS26380, IIG_RS26375, IIG_RS12750, WP_002016367.1, IIG_RS21315, IIG_RS11445, WP_002012802.1